Lactobacillus parafarraginis F0439 (Tjmoutinho/Lactobacillus): Amino sugar and nucleotide sugar metabolism
Organism: Lentilactobacillus parafarraginis F0439
13 reactions and 11 genes.
The model file names no subsystems; reactions are grouped by the subsystem or pathway that their identifiers have in BiGG, VMH, KEGG or MetaCyc, so a group may be only a fragment of its pathway.

1. CDP-3,6-dideoxy-D-glucose 2-epimerase, EC 5.1.3.10
   CDPparatose ⇌ CDPtyvelose  (cytosol)
   Genes: 797515_._3_._peg_._1016

2. N-Acetyl-D-glucosamine 1-phosphate 1,6-phosphomutase, EC 5.4.2.3
   N-Acetyl-D-glucosamine 6-phosphate ⇌ N-Acetyl-D-glucosamine1-phosphate  (cytosol)
   Genes: 797515_._3_._peg_._691

3. UTP:N-acetyl-alpha-D-glucosamine-1-phosphate uridylyltransferase, EC 2.7.7.23
   UTP + N-Acetyl-D-glucosamine1-phosphate ⇌ PPi + UDP-N-acetylglucosamine  (cytosol)
   Genes: 797515_._3_._peg_._264 and 797515_._3_._peg_._264

4. UDP-N-acetyl-D-glucosamine 2-epimerase, EC 3.2.1.183, 5.1.3.14
   H2O + UDP-N-acetylglucosamine → UDP + N-Acetyl-D-mannosamine  (cytosol)
   Genes: 797515_._3_._peg_._1016

5. UDP-N-acetyl-D-glucosamine 4-epimerase, EC 5.1.3.2, 5.1.3.7
   UDP-N-acetylglucosamine ⇌ UDP-N-acetyl-D-galactosamine  (cytosol)
   Genes: 797515_._3_._peg_._2073

6. UDP-N-acetyl-D-glucosamine 2-epimerase, EC 5.1.3.14
   UDP-N-acetylglucosamine ⇌ UDP-N-acetyl-D-mannosamine  (cytosol)
   Genes: 797515_._3_._peg_._1016

7. Phosphoenolpyruvate:UDP-N-acetyl-D-glucosamine 1-carboxyvinyl-transferase, EC 2.5.1.7
   UDP-N-acetylglucosamine + Phosphoenolpyruvate ⇌ Phosphate + UDP-N-acetylglucosamine enolpyruvate  (cytosol)
   Genes: 797515_._3_._peg_._1704 or 797515_._3_._peg_._2596

8. UDP-N-acetylmuramate:NADP+ oxidoreductase, EC 1.1.1.158, 1.3.1.98
   NADP + UDP-MurNAc ⇌ NADPH + H+ + UDP-N-acetylglucosamine enolpyruvate  (cytosol)
   Genes: 797515_._3_._peg_._1660

9. N-Acetyl-D-glucosamine-6-phosphate amidohydrolase, EC 3.5.1.25
   H2O + N-Acetyl-D-glucosamine 6-phosphate ⇌ Acetate + D-Glucosamine phosphate  (cytosol)
   Genes: 797515_._3_._peg_._859

10. D-Glucosamine 1-phosphate 1,6-phosphomutase, EC 5.4.2.10
   D-Glucosamine1-phosphate ⇌ D-Glucosamine phosphate  (cytosol)
   Genes: 797515_._3_._peg_._1655

11. UDP-glucose 4,6-hydro-lyase (UDP-4-dehydro-6-deoxy-D-glucose-forming), EC 4.2.1.76
   UDP-glucose ⇌ H2O + UDP-4-oxo-6-deoxy-D-glucose  (cytosol)
   Genes: 797515_._3_._peg_._1995

12. Acetyl-CoA:D-glucosamine-1-phosphate N-acetyltransferase, EC 2.3.1.157
   Acetyl-CoA + D-Glucosamine1-phosphate → CoA + H+ + N-Acetyl-D-glucosamine1-phosphate  (cytosol)
   Genes: 797515_._3_._peg_._264 and 797515_._3_._peg_._264

13. ATP:D-galacturonate 1-phosphotransferase, EC 2.7.1.44
   ATP + D-Galacturonate ⇌ ADP + H+ + D-Galacturonate 1-phosphate  (cytosol)
   Genes: 797515_._3_._peg_._832